iNovo_engineered_2022 (GLBRC/iNovo): Pyrimidine metabolism
Organism: an organism or community that the file does not name
32 reactions and 24 genes.
The model file names no subsystems; reactions are grouped by the subsystem or pathway that their identifiers have in BiGG, VMH, KEGG or MetaCyc, so a group may be only a fragment of its pathway.

reaction | equation | compartment | EC | gene rule | PMID
R00156: ATP:UDP phosphotransferase | ATP + UDP <=> ADP + UTP | cytosol | - | SARO_RS04470 | -
R00571: UTP:ammonia ligase (ADP-forming) | ATP + UTP + Ammonia <=> ADP + Orthophosphate + CTP | cytosol | - | SARO_RS10145 or SARO_RS00725 | -
R00570: ATP:CDP phosphotransferase | ATP + CDP <=> ADP + CTP | cytosol | - | SARO_RS04470 | -
R00287: UDP-glucose glucophosphohydrolase | UDP-glucose + water => UMP + alpha-D-Glucose 1-phosphate | cytosol | - | SARO_RS09690 | -
R00158: ATP:UMP phosphotransferase | ATP + UMP <=> ADP + UDP | cytosol | - | SARO_RS06875 or SARO_RS06620 | -
R00963: uridine 5'-monophosphate phosphohydrolase | UMP + water <=> Uridine + Orthophosphate | cytosol | - | SARO_RS02790 | -
R00511: cytidine-5'-monophosphate phosphohydrolase | CMP + water <=> Cytidine + Orthophosphate | cytosol | - | SARO_RS02790 | -
R01878: Cytidine aminohydrolase | Cytidine + water => Uridine + Ammonia | cytosol | - | SARO_RS00720 | -
R00512: ATP:CMP phosphotransferase | ATP + CMP <=> ADP + CDP | cytosol | - | SARO_RS06620 | -
R02024: 2'-Deoxycytidine diphosphate:oxidized-thioredoxin 2'-oxidoreductase | Thioredoxin + CDP => dCDP + Thioredoxin disulfide + water | cytosol | - | SARO_RS01360 or SARO_RS01375 | -
R02016: NADPH:oxidized-thioredoxin oxidoreductase | Thioredoxin disulfide + NADPH + H+ => Thioredoxin + NADP+ | cytosol | - | SARO_RS08085 or SARO_RS11790 | -
R02018: 2'-Deoxyuridine 5'-diphosphate:oxidized-thioredoxin 2'-oxidoreductase | dUDP + Thioredoxin disulfide + water => Thioredoxin + UDP | cytosol | - | SARO_RS01360 or SARO_RS01375 | -
R01665: ATP:dCMP phosphotransferase | ATP + dCMP <=> ADP + dCDP | cytosol | - | SARO_RS06620 | -
R02326: ATP:dCDP phosphotransferase | ATP + dCDP <=> ADP + dCTP | cytosol | - | SARO_RS04470 | -
R02325: dCTP aminohydrolase | dCTP + water => dUTP + Ammonia | cytosol | - | SARO_RS00725 | -
R02331: ATP:dUDP phosphotransferase | ATP + dUDP <=> ADP + dUTP | cytosol | - | SARO_RS04470 | -
R00575: L-glutamine amido-ligase | 2 ATP + L-glutamine + Bicarbonate + water + H+ => 2 ADP + Orthophosphate + L-glutamate + Carbamoyl phosphate | cytosol | - | SARO_RS11220 or SARO_RS11225 | -
R01397: carbamoyl-phosphate:L-aspartate carbamoyltransferase | Carbamoyl phosphate + L-Aspartate => Orthophosphate + N-Carbamoyl-L-aspartate | cytosol | - | SARO_RS15545 | -
R01993: (S)-dihydroorotate amidohydrolase | (S)-Dihydroorotate + water <=> N-Carbamoyl-L-aspartate | cytosol | - | SARO_RS04670 or SARO_RS15550 | -
R00965: orotidine-5'-phosphate carboxy-lyase | Orotidine 5'-phosphate => UMP + Carbon dioxide | cytosol | - | SARO_RS06540 | -
R01664: 2'-deoxycytidine 5'-monophosphate phosphohydrolase | dCMP + water => Deoxycytidine + Orthophosphate | cytosol | - | SARO_RS02790 | -
R02485: deoxycytidine aminohydrolase | Deoxycytidine + water <=> Deoxyuridine + Ammonia | cytosol | - | SARO_RS00720 | -
R02099: ATP:deoxyuridine 5'-phosphotransferase | ATP + Deoxyuridine <=> ADP + dUMP | cytosol | - | SARO_RS12520 | -
R02098: ATP:dUMP phosphotransferase | ATP + dUMP <=> ADP + dUDP | cytosol | - | SARO_RS09730 | -
R02101: 5,10-Methylenetetrahydrofolate:dUMP C-methyltransferase | dUMP + 5,10-Methylenetetrahydrofolate => Dihydrofolate + dTMP | cytosol | - | SARO_RS09930 | -
R01569: thymidylate 5'-phosphohydrolase | dTMP + water <=> Thymidine + Orthophosphate | cytosol | - | SARO_RS12520 or SARO_RS02790 | -
R01570: thymidine:phosphate deoxy-alpha-D-ribosyltransferase | Thymidine + Orthophosphate => Thymine + 2-deoxy-d-ribose 1-phosphate | cytosol | - | SARO_RS18780 | -
R02094: ATP:dTMP phosphotransferase | ATP + dTMP <=> ADP + dTDP | cytosol | - | SARO_RS09730 | -
R02093: ATP:dTDP phosphotransferase | ATP + dTDP <=> ADP + dTTP | cytosol | - | SARO_RS04470 | -
R02484: deoxyuridine:orthophosphate 2-deoxy-D-ribosyltransferase | Deoxyuridine + Orthophosphate => Uracil + 2-deoxy-d-ribose 1-phosphate | cytosol | - | SARO_RS18780 | -
R01868: (S)-dihydroorotate:quinone oxidoreductase | (S)-Dihydroorotate + Ubiquinone-8 <=> Orotate + Ubiquinone-8, reduced | cytosol | - | SARO_RS00965 | -
R01870: diphosphate phospho-alpha-D-ribosyl-transferase | Orotidine 5'-phosphate + Diphosphate <=> Orotate + -Phospho-alpha-D-ribose 1-diphosphate | cytosol | - | SARO_RS04560 | -